Reactions with no subsystem in Saccharomyces cerevisiae S288C (part 131 of 132)
Subsystem of modelSCE_Insulin (edkerk/pcSecYeastSpecies), a genome-scale metabolic model of Saccharomyces cerevisiae S288C. It holds 21258 reactions and 874 genes.

21181. r_YNL182C_peptide_translation
   2226 H2O + 1113 ATP + 1113 GTP + 25 Ala-tRNA(Ala) + 15 Arg-tRNA(Arg) + 42 Asn-tRNA(Asn) + 31 Asp-tRNA(Asp) + 10 Cys-tRNA(Cys) + 31 Gln-tRNA(Gln) + 34 Glu-tRNA(Glu) + 33 Gly-tRNA(Gly) + 12 His-tRNA(His) + 41 Ile-tRNA(Ile) + 62 Leu-tRNA(Leu) + 37 Lys-tRNA(Lys) + 8 Met-tRNA(Met) + 17 Phe-tRNA(Phe) + 17 Pro-tRNA(Pro) + 48 Ser-tRNA(Ser) + 36 Thr-tRNA(Thr) + 3 Trp-tRNA(Trp) + 18 Tyr-tRNA(Tyr) + 36 Val-tRNA(Val) → 2226 H+ + 2226 phosphate + 1113 ADP + 1113 GDP + 25 tRNA(Ala) + 15 tRNA(Arg) + 42 tRNA(Asn) + 31 tRNA(Asp) + 10 tRNA(Cys) + 31 tRNA(Gln) + 34 tRNA(Glu) + 33 tRNA(Gly) + 12 tRNA(His) + 41 tRNA(Ile) + 62 tRNA(Leu) + 37 tRNA(Lys) + 8 tRNA(Met) + 17 tRNA(Phe) + 17 tRNA(Pro) + 48 tRNA(Ser) + 36 tRNA(Thr) + 3 tRNA(Trp) + 18 tRNA(Tyr) + 36 tRNA(Val) + YNL182C_peptide  (cytoplasm)

21182. r_YNL224C_peptide_translation
   3074 H2O + 1537 ATP + 1537 GTP + 34 Ala-tRNA(Ala) + 44 Arg-tRNA(Arg) + 50 Asn-tRNA(Asn) + 63 Asp-tRNA(Asp) + 3 Cys-tRNA(Cys) + 20 Gln-tRNA(Gln) + 72 Glu-tRNA(Glu) + 51 Gly-tRNA(Gly) + 19 His-tRNA(His) + 49 Ile-tRNA(Ile) + 50 Leu-tRNA(Leu) + 68 Lys-tRNA(Lys) + 16 Met-tRNA(Met) + 29 Phe-tRNA(Phe) + 36 Pro-tRNA(Pro) + 71 Ser-tRNA(Ser) + 33 Thr-tRNA(Thr) + 4 Trp-tRNA(Trp) + 24 Tyr-tRNA(Tyr) + 32 Val-tRNA(Val) → 3074 H+ + 3074 phosphate + 1537 ADP + 1537 GDP + 34 tRNA(Ala) + 44 tRNA(Arg) + 50 tRNA(Asn) + 63 tRNA(Asp) + 3 tRNA(Cys) + 20 tRNA(Gln) + 72 tRNA(Glu) + 51 tRNA(Gly) + 19 tRNA(His) + 49 tRNA(Ile) + 50 tRNA(Leu) + 68 tRNA(Lys) + 16 tRNA(Met) + 29 tRNA(Phe) + 36 tRNA(Pro) + 71 tRNA(Ser) + 33 tRNA(Thr) + 4 tRNA(Trp) + 24 tRNA(Tyr) + 32 tRNA(Val) + YNL224C_peptide  (cytoplasm)

21183. r_YNL227C_peptide_translation
   2366 H2O + 1183 ATP + 1183 GTP + 33 Ala-tRNA(Ala) + 24 Arg-tRNA(Arg) + 40 Asn-tRNA(Asn) + 51 Asp-tRNA(Asp) + 6 Cys-tRNA(Cys) + 19 Gln-tRNA(Gln) + 64 Glu-tRNA(Glu) + 18 Gly-tRNA(Gly) + 10 His-tRNA(His) + 24 Ile-tRNA(Ile) + 45 Leu-tRNA(Leu) + 83 Lys-tRNA(Lys) + 8 Met-tRNA(Met) + 23 Phe-tRNA(Phe) + 11 Pro-tRNA(Pro) + 42 Ser-tRNA(Ser) + 33 Thr-tRNA(Thr) + 6 Trp-tRNA(Trp) + 24 Tyr-tRNA(Tyr) + 27 Val-tRNA(Val) → 2366 H+ + 2366 phosphate + 1183 ADP + 1183 GDP + 33 tRNA(Ala) + 24 tRNA(Arg) + 40 tRNA(Asn) + 51 tRNA(Asp) + 6 tRNA(Cys) + 19 tRNA(Gln) + 64 tRNA(Glu) + 18 tRNA(Gly) + 10 tRNA(His) + 24 tRNA(Ile) + 45 tRNA(Leu) + 83 tRNA(Lys) + 8 tRNA(Met) + 23 tRNA(Phe) + 11 tRNA(Pro) + 42 tRNA(Ser) + 33 tRNA(Thr) + 6 tRNA(Trp) + 24 tRNA(Tyr) + 27 tRNA(Val) + YNL227C_peptide  (cytoplasm)

21184. r_YNL301C_peptide_translation
   750 H2O + 375 ATP + 375 GTP + 20 Ala-tRNA(Ala) + 22 Arg-tRNA(Arg) + 6 Asn-tRNA(Asn) + 6 Asp-tRNA(Asp) + Cys-tRNA(Cys) + 4 Gln-tRNA(Gln) + 5 Glu-tRNA(Glu) + 15 Gly-tRNA(Gly) + 5 His-tRNA(His) + 8 Ile-tRNA(Ile) + 15 Leu-tRNA(Leu) + 19 Lys-tRNA(Lys) + 3 Met-tRNA(Met) + 9 Phe-tRNA(Phe) + 9 Pro-tRNA(Pro) + 9 Ser-tRNA(Ser) + 13 Thr-tRNA(Thr) + 2 Tyr-tRNA(Tyr) + 16 Val-tRNA(Val) → 750 H+ + 750 phosphate + 375 ADP + 375 GDP + 20 tRNA(Ala) + 22 tRNA(Arg) + 6 tRNA(Asn) + 6 tRNA(Asp) + tRNA(Cys) + 4 tRNA(Gln) + 5 tRNA(Glu) + 15 tRNA(Gly) + 5 tRNA(His) + 8 tRNA(Ile) + 15 tRNA(Leu) + 19 tRNA(Lys) + 3 tRNA(Met) + 9 tRNA(Phe) + 9 tRNA(Pro) + 9 tRNA(Ser) + 13 tRNA(Thr) + 2 tRNA(Tyr) + 16 tRNA(Val) + YNL301C_peptide  (cytoplasm)

21185. r_YNL302C_peptide_translation
   582 H2O + 291 ATP + 291 GTP + 14 Ala-tRNA(Ala) + 12 Arg-tRNA(Arg) + 5 Asn-tRNA(Asn) + 8 Asp-tRNA(Asp) + 8 Gln-tRNA(Gln) + 9 Glu-tRNA(Glu) + 15 Gly-tRNA(Gly) + 2 His-tRNA(His) + 10 Ile-tRNA(Ile) + 8 Leu-tRNA(Leu) + 11 Lys-tRNA(Lys) + 4 Met-tRNA(Met) + 3 Phe-tRNA(Phe) + 5 Pro-tRNA(Pro) + 10 Ser-tRNA(Ser) + 2 Thr-tRNA(Thr) + Trp-tRNA(Trp) + 6 Tyr-tRNA(Tyr) + 12 Val-tRNA(Val) → 582 H+ + 582 phosphate + 291 ADP + 291 GDP + 14 tRNA(Ala) + 12 tRNA(Arg) + 5 tRNA(Asn) + 8 tRNA(Asp) + 8 tRNA(Gln) + 9 tRNA(Glu) + 15 tRNA(Gly) + 2 tRNA(His) + 10 tRNA(Ile) + 8 tRNA(Leu) + 11 tRNA(Lys) + 4 tRNA(Met) + 3 tRNA(Phe) + 5 tRNA(Pro) + 10 tRNA(Ser) + 2 tRNA(Thr) + tRNA(Trp) + 6 tRNA(Tyr) + 12 tRNA(Val) + YNL302C_peptide  (cytoplasm)

21186. r_YNR038W_peptide_translation
   2522 H2O + 1261 ATP + 1261 GTP + 33 Ala-tRNA(Ala) + 22 Arg-tRNA(Arg) + 49 Asn-tRNA(Asn) + 34 Asp-tRNA(Asp) + 5 Cys-tRNA(Cys) + 29 Gln-tRNA(Gln) + 41 Glu-tRNA(Glu) + 22 Gly-tRNA(Gly) + 11 His-tRNA(His) + 49 Ile-tRNA(Ile) + 75 Leu-tRNA(Leu) + 45 Lys-tRNA(Lys) + 10 Met-tRNA(Met) + 22 Phe-tRNA(Phe) + 27 Pro-tRNA(Pro) + 68 Ser-tRNA(Ser) + 43 Thr-tRNA(Thr) + 2 Trp-tRNA(Trp) + 16 Tyr-tRNA(Tyr) + 27 Val-tRNA(Val) → 2522 H+ + 2522 phosphate + 1261 ADP + 1261 GDP + 33 tRNA(Ala) + 22 tRNA(Arg) + 49 tRNA(Asn) + 34 tRNA(Asp) + 5 tRNA(Cys) + 29 tRNA(Gln) + 41 tRNA(Glu) + 22 tRNA(Gly) + 11 tRNA(His) + 49 tRNA(Ile) + 75 tRNA(Leu) + 45 tRNA(Lys) + 10 tRNA(Met) + 22 tRNA(Phe) + 27 tRNA(Pro) + 68 tRNA(Ser) + 43 tRNA(Thr) + 2 tRNA(Trp) + 16 tRNA(Tyr) + 27 tRNA(Val) + YNR038W_peptide  (cytoplasm)

21187. r_YNR053C_peptide_translation
   1950 H2O + 975 ATP + 975 GTP + 27 Ala-tRNA(Ala) + 34 Arg-tRNA(Arg) + 18 Asn-tRNA(Asn) + 28 Asp-tRNA(Asp) + 5 Cys-tRNA(Cys) + 20 Gln-tRNA(Gln) + 38 Glu-tRNA(Glu) + 31 Gly-tRNA(Gly) + 10 His-tRNA(His) + 30 Ile-tRNA(Ile) + 40 Leu-tRNA(Leu) + 53 Lys-tRNA(Lys) + 7 Met-tRNA(Met) + 16 Phe-tRNA(Phe) + 23 Pro-tRNA(Pro) + 31 Ser-tRNA(Ser) + 26 Thr-tRNA(Thr) + 8 Trp-tRNA(Trp) + 12 Tyr-tRNA(Tyr) + 30 Val-tRNA(Val) → 1950 H+ + 1950 phosphate + 975 ADP + 975 GDP + 27 tRNA(Ala) + 34 tRNA(Arg) + 18 tRNA(Asn) + 28 tRNA(Asp) + 5 tRNA(Cys) + 20 tRNA(Gln) + 38 tRNA(Glu) + 31 tRNA(Gly) + 10 tRNA(His) + 30 tRNA(Ile) + 40 tRNA(Leu) + 53 tRNA(Lys) + 7 tRNA(Met) + 16 tRNA(Phe) + 23 tRNA(Pro) + 31 tRNA(Ser) + 26 tRNA(Thr) + 8 tRNA(Trp) + 12 tRNA(Tyr) + 30 tRNA(Val) + YNR053C_peptide  (cytoplasm)

21188. r_YNR054C_peptide_translation
   1270 H2O + 635 ATP + 635 GTP + 16 Ala-tRNA(Ala) + 17 Arg-tRNA(Arg) + 18 Asn-tRNA(Asn) + 23 Asp-tRNA(Asp) + Cys-tRNA(Cys) + 18 Gln-tRNA(Gln) + 37 Glu-tRNA(Glu) + 16 Gly-tRNA(Gly) + 5 His-tRNA(His) + 18 Ile-tRNA(Ile) + 20 Leu-tRNA(Leu) + 44 Lys-tRNA(Lys) + 6 Met-tRNA(Met) + 11 Phe-tRNA(Phe) + 7 Pro-tRNA(Pro) + 26 Ser-tRNA(Ser) + 12 Thr-tRNA(Thr) + 2 Trp-tRNA(Trp) + 6 Tyr-tRNA(Tyr) + 14 Val-tRNA(Val) → 1270 H+ + 1270 phosphate + 635 ADP + 635 GDP + 16 tRNA(Ala) + 17 tRNA(Arg) + 18 tRNA(Asn) + 23 tRNA(Asp) + tRNA(Cys) + 18 tRNA(Gln) + 37 tRNA(Glu) + 16 tRNA(Gly) + 5 tRNA(His) + 18 tRNA(Ile) + 20 tRNA(Leu) + 44 tRNA(Lys) + 6 tRNA(Met) + 11 tRNA(Phe) + 7 tRNA(Pro) + 26 tRNA(Ser) + 12 tRNA(Thr) + 2 tRNA(Trp) + 6 tRNA(Tyr) + 14 tRNA(Val) + YNR054C_peptide  (cytoplasm)

21189. r_YOL010W_peptide_translation
   1474 H2O + 737 ATP + 737 GTP + 22 Ala-tRNA(Ala) + 16 Arg-tRNA(Arg) + 13 Asn-tRNA(Asn) + 15 Asp-tRNA(Asp) + 4 Cys-tRNA(Cys) + 9 Gln-tRNA(Gln) + 24 Glu-tRNA(Glu) + 33 Gly-tRNA(Gly) + 5 His-tRNA(His) + 40 Ile-tRNA(Ile) + 29 Leu-tRNA(Leu) + 29 Lys-tRNA(Lys) + 9 Met-tRNA(Met) + 13 Phe-tRNA(Phe) + 18 Pro-tRNA(Pro) + 31 Ser-tRNA(Ser) + 19 Thr-tRNA(Thr) + 4 Trp-tRNA(Trp) + 9 Tyr-tRNA(Tyr) + 26 Val-tRNA(Val) → 1474 H+ + 1474 phosphate + 737 ADP + 737 GDP + 22 tRNA(Ala) + 16 tRNA(Arg) + 13 tRNA(Asn) + 15 tRNA(Asp) + 4 tRNA(Cys) + 9 tRNA(Gln) + 24 tRNA(Glu) + 33 tRNA(Gly) + 5 tRNA(His) + 40 tRNA(Ile) + 29 tRNA(Leu) + 29 tRNA(Lys) + 9 tRNA(Met) + 13 tRNA(Phe) + 18 tRNA(Pro) + 31 tRNA(Ser) + 19 tRNA(Thr) + 4 tRNA(Trp) + 9 tRNA(Tyr) + 26 tRNA(Val) + YOL010W_peptide  (cytoplasm)

21190. r_YOL038W_peptide_translation
   1022 H2O + 511 ATP + 511 GTP + 13 Ala-tRNA(Ala) + 16 Arg-tRNA(Arg) + 7 Asn-tRNA(Asn) + 13 Asp-tRNA(Asp) + 4 Cys-tRNA(Cys) + 16 Gln-tRNA(Gln) + 22 Glu-tRNA(Glu) + 15 Gly-tRNA(Gly) + 4 His-tRNA(His) + 14 Ile-tRNA(Ile) + 18 Leu-tRNA(Leu) + 19 Lys-tRNA(Lys) + 2 Met-tRNA(Met) + 6 Phe-tRNA(Phe) + 10 Pro-tRNA(Pro) + 23 Ser-tRNA(Ser) + 17 Thr-tRNA(Thr) + Trp-tRNA(Trp) + 9 Tyr-tRNA(Tyr) + 26 Val-tRNA(Val) → 1022 H+ + 1022 phosphate + 511 ADP + 511 GDP + 13 tRNA(Ala) + 16 tRNA(Arg) + 7 tRNA(Asn) + 13 tRNA(Asp) + 4 tRNA(Cys) + 16 tRNA(Gln) + 22 tRNA(Glu) + 15 tRNA(Gly) + 4 tRNA(His) + 14 tRNA(Ile) + 18 tRNA(Leu) + 19 tRNA(Lys) + 2 tRNA(Met) + 6 tRNA(Phe) + 10 tRNA(Pro) + 23 tRNA(Ser) + 17 tRNA(Thr) + tRNA(Trp) + 9 tRNA(Tyr) + 26 tRNA(Val) + YOL038W_peptide  (cytoplasm)

21191. r_YOL039W_peptide_translation
   430 H2O + 215 ATP + 215 GTP + 22 Ala-tRNA(Ala) + 3 Asn-tRNA(Asn) + 8 Asp-tRNA(Asp) + 16 Glu-tRNA(Glu) + 10 Gly-tRNA(Gly) + 5 Ile-tRNA(Ile) + 10 Leu-tRNA(Leu) + 7 Lys-tRNA(Lys) + 3 Met-tRNA(Met) + 2 Phe-tRNA(Phe) + 3 Pro-tRNA(Pro) + 8 Ser-tRNA(Ser) + 3 Thr-tRNA(Thr) + 2 Tyr-tRNA(Tyr) + 5 Val-tRNA(Val) → 430 H+ + 430 phosphate + 215 ADP + 215 GDP + 22 tRNA(Ala) + 3 tRNA(Asn) + 8 tRNA(Asp) + 16 tRNA(Glu) + 10 tRNA(Gly) + 5 tRNA(Ile) + 10 tRNA(Leu) + 7 tRNA(Lys) + 3 tRNA(Met) + 2 tRNA(Phe) + 3 tRNA(Pro) + 8 tRNA(Ser) + 3 tRNA(Thr) + 2 tRNA(Tyr) + 5 tRNA(Val) + YOL039W_peptide  (cytoplasm)

21192. r_YOL040C_peptide_translation
   574 H2O + 287 ATP + 287 GTP + 14 Ala-tRNA(Ala) + 14 Arg-tRNA(Arg) + 5 Asn-tRNA(Asn) + 2 Asp-tRNA(Asp) + 2 Gln-tRNA(Gln) + 9 Glu-tRNA(Glu) + 10 Gly-tRNA(Gly) + 4 His-tRNA(His) + 7 Ile-tRNA(Ile) + 9 Leu-tRNA(Leu) + 12 Lys-tRNA(Lys) + 9 Met-tRNA(Met) + 7 Phe-tRNA(Phe) + 9 Pro-tRNA(Pro) + 7 Ser-tRNA(Ser) + 8 Thr-tRNA(Thr) + 4 Tyr-tRNA(Tyr) + 11 Val-tRNA(Val) → 574 H+ + 574 phosphate + 287 ADP + 287 GDP + 14 tRNA(Ala) + 14 tRNA(Arg) + 5 tRNA(Asn) + 2 tRNA(Asp) + 2 tRNA(Gln) + 9 tRNA(Glu) + 10 tRNA(Gly) + 4 tRNA(His) + 7 tRNA(Ile) + 9 tRNA(Leu) + 12 tRNA(Lys) + 9 tRNA(Met) + 7 tRNA(Phe) + 9 tRNA(Pro) + 7 tRNA(Ser) + 8 tRNA(Thr) + 4 tRNA(Tyr) + 11 tRNA(Val) + YOL040C_peptide  (cytoplasm)

21193. r_YOL041C_peptide_translation
   1842 H2O + 921 ATP + 921 GTP + 35 Ala-tRNA(Ala) + 27 Arg-tRNA(Arg) + 21 Asn-tRNA(Asn) + 29 Asp-tRNA(Asp) + 4 Cys-tRNA(Cys) + 13 Gln-tRNA(Gln) + 47 Glu-tRNA(Glu) + 20 Gly-tRNA(Gly) + 7 His-tRNA(His) + 24 Ile-tRNA(Ile) + 28 Leu-tRNA(Leu) + 70 Lys-tRNA(Lys) + 5 Met-tRNA(Met) + 18 Phe-tRNA(Phe) + 13 Pro-tRNA(Pro) + 38 Ser-tRNA(Ser) + 27 Thr-tRNA(Thr) + Trp-tRNA(Trp) + 7 Tyr-tRNA(Tyr) + 26 Val-tRNA(Val) → 1842 H+ + 1842 phosphate + 921 ADP + 921 GDP + 35 tRNA(Ala) + 27 tRNA(Arg) + 21 tRNA(Asn) + 29 tRNA(Asp) + 4 tRNA(Cys) + 13 tRNA(Gln) + 47 tRNA(Glu) + 20 tRNA(Gly) + 7 tRNA(His) + 24 tRNA(Ile) + 28 tRNA(Leu) + 70 tRNA(Lys) + 5 tRNA(Met) + 18 tRNA(Phe) + 13 tRNA(Pro) + 38 tRNA(Ser) + 27 tRNA(Thr) + tRNA(Trp) + 7 tRNA(Tyr) + 26 tRNA(Val) + YOL041C_peptide  (cytoplasm)

21194. r_YOL077C_peptide_translation
   1170 H2O + 585 ATP + 585 GTP + 15 Ala-tRNA(Ala) + 16 Arg-tRNA(Arg) + 19 Asn-tRNA(Asn) + 14 Asp-tRNA(Asp) + 2 Cys-tRNA(Cys) + 14 Gln-tRNA(Gln) + 22 Glu-tRNA(Glu) + 13 Gly-tRNA(Gly) + 9 His-tRNA(His) + 18 Ile-tRNA(Ile) + 28 Leu-tRNA(Leu) + 29 Lys-tRNA(Lys) + 6 Met-tRNA(Met) + 13 Phe-tRNA(Phe) + 14 Pro-tRNA(Pro) + 23 Ser-tRNA(Ser) + 8 Thr-tRNA(Thr) + 2 Trp-tRNA(Trp) + 10 Tyr-tRNA(Tyr) + 17 Val-tRNA(Val) → 1170 H+ + 1170 phosphate + 585 ADP + 585 GDP + 15 tRNA(Ala) + 16 tRNA(Arg) + 19 tRNA(Asn) + 14 tRNA(Asp) + 2 tRNA(Cys) + 14 tRNA(Gln) + 22 tRNA(Glu) + 13 tRNA(Gly) + 9 tRNA(His) + 18 tRNA(Ile) + 28 tRNA(Leu) + 29 tRNA(Lys) + 6 tRNA(Met) + 13 tRNA(Phe) + 14 tRNA(Pro) + 23 tRNA(Ser) + 8 tRNA(Thr) + 2 tRNA(Trp) + 10 tRNA(Tyr) + 17 tRNA(Val) + YOL077C_peptide  (cytoplasm)

21195. r_YOL120C_peptide_translation
   750 H2O + 375 ATP + 375 GTP + 20 Ala-tRNA(Ala) + 22 Arg-tRNA(Arg) + 6 Asn-tRNA(Asn) + 6 Asp-tRNA(Asp) + Cys-tRNA(Cys) + 4 Gln-tRNA(Gln) + 5 Glu-tRNA(Glu) + 15 Gly-tRNA(Gly) + 5 His-tRNA(His) + 8 Ile-tRNA(Ile) + 15 Leu-tRNA(Leu) + 19 Lys-tRNA(Lys) + 3 Met-tRNA(Met) + 9 Phe-tRNA(Phe) + 9 Pro-tRNA(Pro) + 9 Ser-tRNA(Ser) + 13 Thr-tRNA(Thr) + 2 Tyr-tRNA(Tyr) + 16 Val-tRNA(Val) → 750 H+ + 750 phosphate + 375 ADP + 375 GDP + 20 tRNA(Ala) + 22 tRNA(Arg) + 6 tRNA(Asn) + 6 tRNA(Asp) + tRNA(Cys) + 4 tRNA(Gln) + 5 tRNA(Glu) + 15 tRNA(Gly) + 5 tRNA(His) + 8 tRNA(Ile) + 15 tRNA(Leu) + 19 tRNA(Lys) + 3 tRNA(Met) + 9 tRNA(Phe) + 9 tRNA(Pro) + 9 tRNA(Ser) + 13 tRNA(Thr) + 2 tRNA(Tyr) + 16 tRNA(Val) + YOL120C_peptide  (cytoplasm)

21196. r_YOL121C_peptide_translation
   582 H2O + 291 ATP + 291 GTP + 13 Ala-tRNA(Ala) + 12 Arg-tRNA(Arg) + 5 Asn-tRNA(Asn) + 8 Asp-tRNA(Asp) + 8 Gln-tRNA(Gln) + 9 Glu-tRNA(Glu) + 15 Gly-tRNA(Gly) + 2 His-tRNA(His) + 10 Ile-tRNA(Ile) + 8 Leu-tRNA(Leu) + 11 Lys-tRNA(Lys) + 4 Met-tRNA(Met) + 3 Phe-tRNA(Phe) + 6 Pro-tRNA(Pro) + 10 Ser-tRNA(Ser) + 2 Thr-tRNA(Thr) + Trp-tRNA(Trp) + 6 Tyr-tRNA(Tyr) + 12 Val-tRNA(Val) → 582 H+ + 582 phosphate + 291 ADP + 291 GDP + 13 tRNA(Ala) + 12 tRNA(Arg) + 5 tRNA(Asn) + 8 tRNA(Asp) + 8 tRNA(Gln) + 9 tRNA(Glu) + 15 tRNA(Gly) + 2 tRNA(His) + 10 tRNA(Ile) + 8 tRNA(Leu) + 11 tRNA(Lys) + 4 tRNA(Met) + 3 tRNA(Phe) + 6 tRNA(Pro) + 10 tRNA(Ser) + 2 tRNA(Thr) + tRNA(Trp) + 6 tRNA(Tyr) + 12 tRNA(Val) + YOL121C_peptide  (cytoplasm)

21197. r_YOL127W_peptide_translation
   574 H2O + 287 ATP + 287 GTP + 19 Ala-tRNA(Ala) + 7 Arg-tRNA(Arg) + 7 Asn-tRNA(Asn) + 6 Asp-tRNA(Asp) + 3 Gln-tRNA(Gln) + 5 Glu-tRNA(Glu) + 5 Gly-tRNA(Gly) + His-tRNA(His) + 7 Ile-tRNA(Ile) + 11 Leu-tRNA(Leu) + 22 Lys-tRNA(Lys) + 4 Met-tRNA(Met) + 2 Phe-tRNA(Phe) + 6 Pro-tRNA(Pro) + 6 Ser-tRNA(Ser) + 10 Thr-tRNA(Thr) + 8 Tyr-tRNA(Tyr) + 14 Val-tRNA(Val) → 574 H+ + 574 phosphate + 287 ADP + 287 GDP + 19 tRNA(Ala) + 7 tRNA(Arg) + 7 tRNA(Asn) + 6 tRNA(Asp) + 3 tRNA(Gln) + 5 tRNA(Glu) + 5 tRNA(Gly) + tRNA(His) + 7 tRNA(Ile) + 11 tRNA(Leu) + 22 tRNA(Lys) + 4 tRNA(Met) + 2 tRNA(Phe) + 6 tRNA(Pro) + 6 tRNA(Ser) + 10 tRNA(Thr) + 8 tRNA(Tyr) + 14 tRNA(Val) + YOL127W_peptide  (cytoplasm)

21198. r_YOL144W_peptide_translation
   1942 H2O + 971 ATP + 971 GTP + 18 Ala-tRNA(Ala) + 26 Arg-tRNA(Arg) + 43 Asn-tRNA(Asn) + 41 Asp-tRNA(Asp) + 4 Cys-tRNA(Cys) + 19 Gln-tRNA(Gln) + 51 Glu-tRNA(Glu) + 20 Gly-tRNA(Gly) + 11 His-tRNA(His) + 18 Ile-tRNA(Ile) + 36 Leu-tRNA(Leu) + 55 Lys-tRNA(Lys) + 11 Met-tRNA(Met) + 27 Phe-tRNA(Phe) + 14 Pro-tRNA(Pro) + 27 Ser-tRNA(Ser) + 20 Thr-tRNA(Thr) + 9 Trp-tRNA(Trp) + 9 Tyr-tRNA(Tyr) + 26 Val-tRNA(Val) → 1942 H+ + 1942 phosphate + 971 ADP + 971 GDP + 18 tRNA(Ala) + 26 tRNA(Arg) + 43 tRNA(Asn) + 41 tRNA(Asp) + 4 tRNA(Cys) + 19 tRNA(Gln) + 51 tRNA(Glu) + 20 tRNA(Gly) + 11 tRNA(His) + 18 tRNA(Ile) + 36 tRNA(Leu) + 55 tRNA(Lys) + 11 tRNA(Met) + 27 tRNA(Phe) + 14 tRNA(Pro) + 27 tRNA(Ser) + 20 tRNA(Thr) + 9 tRNA(Trp) + 9 tRNA(Tyr) + 26 tRNA(Val) + YOL144W_peptide  (cytoplasm)

21199. r_YOR004W_peptide_translation
   1022 H2O + 511 ATP + 511 GTP + 14 Ala-tRNA(Ala) + 19 Arg-tRNA(Arg) + 17 Asn-tRNA(Asn) + 11 Asp-tRNA(Asp) + 5 Cys-tRNA(Cys) + 12 Gln-tRNA(Gln) + 15 Glu-tRNA(Glu) + 10 Gly-tRNA(Gly) + 5 His-tRNA(His) + 10 Ile-tRNA(Ile) + 20 Leu-tRNA(Leu) + 34 Lys-tRNA(Lys) + 5 Met-tRNA(Met) + 5 Phe-tRNA(Phe) + 13 Pro-tRNA(Pro) + 22 Ser-tRNA(Ser) + 13 Thr-tRNA(Thr) + 6 Tyr-tRNA(Tyr) + 19 Val-tRNA(Val) → 1022 H+ + 1022 phosphate + 511 ADP + 511 GDP + 14 tRNA(Ala) + 19 tRNA(Arg) + 17 tRNA(Asn) + 11 tRNA(Asp) + 5 tRNA(Cys) + 12 tRNA(Gln) + 15 tRNA(Glu) + 10 tRNA(Gly) + 5 tRNA(His) + 10 tRNA(Ile) + 20 tRNA(Leu) + 34 tRNA(Lys) + 5 tRNA(Met) + 5 tRNA(Phe) + 13 tRNA(Pro) + 22 tRNA(Ser) + 13 tRNA(Thr) + 6 tRNA(Tyr) + 19 tRNA(Val) + YOR004W_peptide  (cytoplasm)

21200. r_YOR039W_peptide_translation
   1038 H2O + 519 ATP + 519 GTP + 7 Ala-tRNA(Ala) + 14 Arg-tRNA(Arg) + 5 Asn-tRNA(Asn) + 24 Asp-tRNA(Asp) + 6 Cys-tRNA(Cys) + 12 Gln-tRNA(Gln) + 15 Glu-tRNA(Glu) + 16 Gly-tRNA(Gly) + 7 His-tRNA(His) + 13 Ile-tRNA(Ile) + 26 Leu-tRNA(Leu) + 19 Lys-tRNA(Lys) + 9 Met-tRNA(Met) + 12 Phe-tRNA(Phe) + 11 Pro-tRNA(Pro) + 19 Ser-tRNA(Ser) + 11 Thr-tRNA(Thr) + 2 Trp-tRNA(Trp) + 14 Tyr-tRNA(Tyr) + 17 Val-tRNA(Val) → 1038 H+ + 1038 phosphate + 519 ADP + 519 GDP + 7 tRNA(Ala) + 14 tRNA(Arg) + 5 tRNA(Asn) + 24 tRNA(Asp) + 6 tRNA(Cys) + 12 tRNA(Gln) + 15 tRNA(Glu) + 16 tRNA(Gly) + 7 tRNA(His) + 13 tRNA(Ile) + 26 tRNA(Leu) + 19 tRNA(Lys) + 9 tRNA(Met) + 12 tRNA(Phe) + 11 tRNA(Pro) + 19 tRNA(Ser) + 11 tRNA(Thr) + 2 tRNA(Trp) + 14 tRNA(Tyr) + 17 tRNA(Val) + YOR039W_peptide  (cytoplasm)

21201. r_YOR048C_peptide_translation
   4030 H2O + 2015 ATP + 2015 GTP + 58 Ala-tRNA(Ala) + 60 Arg-tRNA(Arg) + 83 Asn-tRNA(Asn) + 60 Asp-tRNA(Asp) + 10 Cys-tRNA(Cys) + 40 Gln-tRNA(Gln) + 77 Glu-tRNA(Glu) + 51 Gly-tRNA(Gly) + 21 His-tRNA(His) + 55 Ile-tRNA(Ile) + 83 Leu-tRNA(Leu) + 70 Lys-tRNA(Lys) + 27 Met-tRNA(Met) + 44 Phe-tRNA(Phe) + 55 Pro-tRNA(Pro) + 63 Ser-tRNA(Ser) + 39 Thr-tRNA(Thr) + 14 Trp-tRNA(Trp) + 42 Tyr-tRNA(Tyr) + 55 Val-tRNA(Val) → 4030 H+ + 4030 phosphate + 2015 ADP + 2015 GDP + 58 tRNA(Ala) + 60 tRNA(Arg) + 83 tRNA(Asn) + 60 tRNA(Asp) + 10 tRNA(Cys) + 40 tRNA(Gln) + 77 tRNA(Glu) + 51 tRNA(Gly) + 21 tRNA(His) + 55 tRNA(Ile) + 83 tRNA(Leu) + 70 tRNA(Lys) + 27 tRNA(Met) + 44 tRNA(Phe) + 55 tRNA(Pro) + 63 tRNA(Ser) + 39 tRNA(Thr) + 14 tRNA(Trp) + 42 tRNA(Tyr) + 55 tRNA(Val) + YOR048C_peptide  (cytoplasm)

21202. r_YOR061W_peptide_translation
   1362 H2O + 681 ATP + 681 GTP + 13 Ala-tRNA(Ala) + 15 Arg-tRNA(Arg) + 17 Asn-tRNA(Asn) + 21 Asp-tRNA(Asp) + 5 Cys-tRNA(Cys) + 11 Gln-tRNA(Gln) + 20 Glu-tRNA(Glu) + 18 Gly-tRNA(Gly) + 8 His-tRNA(His) + 23 Ile-tRNA(Ile) + 34 Leu-tRNA(Leu) + 31 Lys-tRNA(Lys) + 9 Met-tRNA(Met) + 14 Phe-tRNA(Phe) + 17 Pro-tRNA(Pro) + 16 Ser-tRNA(Ser) + 16 Thr-tRNA(Thr) + 5 Trp-tRNA(Trp) + 21 Tyr-tRNA(Tyr) + 26 Val-tRNA(Val) → 1362 H+ + 1362 phosphate + 681 ADP + 681 GDP + 13 tRNA(Ala) + 15 tRNA(Arg) + 17 tRNA(Asn) + 21 tRNA(Asp) + 5 tRNA(Cys) + 11 tRNA(Gln) + 20 tRNA(Glu) + 18 tRNA(Gly) + 8 tRNA(His) + 23 tRNA(Ile) + 34 tRNA(Leu) + 31 tRNA(Lys) + 9 tRNA(Met) + 14 tRNA(Phe) + 17 tRNA(Pro) + 16 tRNA(Ser) + 16 tRNA(Thr) + 5 tRNA(Trp) + 21 tRNA(Tyr) + 26 tRNA(Val) + YOR061W_peptide  (cytoplasm)

21203. r_YOR063W_peptide_translation
   1554 H2O + 777 ATP + 777 GTP + 33 Ala-tRNA(Ala) + 33 Arg-tRNA(Arg) + 8 Asn-tRNA(Asn) + 16 Asp-tRNA(Asp) + 2 Cys-tRNA(Cys) + 7 Gln-tRNA(Gln) + 20 Glu-tRNA(Glu) + 31 Gly-tRNA(Gly) + 17 His-tRNA(His) + 18 Ile-tRNA(Ile) + 21 Leu-tRNA(Leu) + 43 Lys-tRNA(Lys) + 8 Met-tRNA(Met) + 15 Phe-tRNA(Phe) + 14 Pro-tRNA(Pro) + 21 Ser-tRNA(Ser) + 27 Thr-tRNA(Thr) + 7 Trp-tRNA(Trp) + 12 Tyr-tRNA(Tyr) + 35 Val-tRNA(Val) → 1554 H+ + 1554 phosphate + 777 ADP + 777 GDP + 33 tRNA(Ala) + 33 tRNA(Arg) + 8 tRNA(Asn) + 16 tRNA(Asp) + 2 tRNA(Cys) + 7 tRNA(Gln) + 20 tRNA(Glu) + 31 tRNA(Gly) + 17 tRNA(His) + 18 tRNA(Ile) + 21 tRNA(Leu) + 43 tRNA(Lys) + 8 tRNA(Met) + 15 tRNA(Phe) + 14 tRNA(Pro) + 21 tRNA(Ser) + 27 tRNA(Thr) + 7 tRNA(Trp) + 12 tRNA(Tyr) + 35 tRNA(Val) + YOR063W_peptide  (cytoplasm)

21204. r_YOR078W_peptide_translation
   862 H2O + 431 ATP + 431 GTP + 12 Ala-tRNA(Ala) + 14 Arg-tRNA(Arg) + 8 Asn-tRNA(Asn) + 20 Asp-tRNA(Asp) + 13 Gln-tRNA(Gln) + 24 Glu-tRNA(Glu) + 6 Gly-tRNA(Gly) + 4 His-tRNA(His) + 8 Ile-tRNA(Ile) + 17 Leu-tRNA(Leu) + 28 Lys-tRNA(Lys) + 2 Met-tRNA(Met) + 3 Phe-tRNA(Phe) + 4 Pro-tRNA(Pro) + 26 Ser-tRNA(Ser) + 11 Thr-tRNA(Thr) + Trp-tRNA(Trp) + 2 Tyr-tRNA(Tyr) + 12 Val-tRNA(Val) → 862 H+ + 862 phosphate + 431 ADP + 431 GDP + 12 tRNA(Ala) + 14 tRNA(Arg) + 8 tRNA(Asn) + 20 tRNA(Asp) + 13 tRNA(Gln) + 24 tRNA(Glu) + 6 tRNA(Gly) + 4 tRNA(His) + 8 tRNA(Ile) + 17 tRNA(Leu) + 28 tRNA(Lys) + 2 tRNA(Met) + 3 tRNA(Phe) + 4 tRNA(Pro) + 26 tRNA(Ser) + 11 tRNA(Thr) + tRNA(Trp) + 2 tRNA(Tyr) + 12 tRNA(Val) + YOR078W_peptide  (cytoplasm)

21205. r_YOR096W_peptide_translation
   766 H2O + 383 ATP + 383 GTP + 13 Ala-tRNA(Ala) + 13 Arg-tRNA(Arg) + 3 Asn-tRNA(Asn) + 7 Asp-tRNA(Asp) + 14 Gln-tRNA(Gln) + 15 Glu-tRNA(Glu) + 7 Gly-tRNA(Gly) + 4 His-tRNA(His) + 12 Ile-tRNA(Ile) + 21 Leu-tRNA(Leu) + 19 Lys-tRNA(Lys) + 2 Met-tRNA(Met) + 9 Phe-tRNA(Phe) + 11 Pro-tRNA(Pro) + 12 Ser-tRNA(Ser) + 9 Thr-tRNA(Thr) + 3 Tyr-tRNA(Tyr) + 17 Val-tRNA(Val) → 766 H+ + 766 phosphate + 383 ADP + 383 GDP + 13 tRNA(Ala) + 13 tRNA(Arg) + 3 tRNA(Asn) + 7 tRNA(Asp) + 14 tRNA(Gln) + 15 tRNA(Glu) + 7 tRNA(Gly) + 4 tRNA(His) + 12 tRNA(Ile) + 21 tRNA(Leu) + 19 tRNA(Lys) + 2 tRNA(Met) + 9 tRNA(Phe) + 11 tRNA(Pro) + 12 tRNA(Ser) + 9 tRNA(Thr) + 3 tRNA(Tyr) + 17 tRNA(Val) + YOR096W_peptide  (cytoplasm)

21206. r_YOR117W_peptide_translation
   1742 H2O + 871 ATP + 871 GTP + 36 Ala-tRNA(Ala) + 24 Arg-tRNA(Arg) + 21 Asn-tRNA(Asn) + 37 Asp-tRNA(Asp) + Cys-tRNA(Cys) + 20 Gln-tRNA(Gln) + 36 Glu-tRNA(Glu) + 23 Gly-tRNA(Gly) + 3 His-tRNA(His) + 21 Ile-tRNA(Ile) + 48 Leu-tRNA(Leu) + 33 Lys-tRNA(Lys) + 14 Met-tRNA(Met) + 13 Phe-tRNA(Phe) + 16 Pro-tRNA(Pro) + 26 Ser-tRNA(Ser) + 24 Thr-tRNA(Thr) + Trp-tRNA(Trp) + 6 Tyr-tRNA(Tyr) + 32 Val-tRNA(Val) → 1742 H+ + 1742 phosphate + 871 ADP + 871 GDP + 36 tRNA(Ala) + 24 tRNA(Arg) + 21 tRNA(Asn) + 37 tRNA(Asp) + tRNA(Cys) + 20 tRNA(Gln) + 36 tRNA(Glu) + 23 tRNA(Gly) + 3 tRNA(His) + 21 tRNA(Ile) + 48 tRNA(Leu) + 33 tRNA(Lys) + 14 tRNA(Met) + 13 tRNA(Phe) + 16 tRNA(Pro) + 26 tRNA(Ser) + 24 tRNA(Thr) + tRNA(Trp) + 6 tRNA(Tyr) + 32 tRNA(Val) + YOR117W_peptide  (cytoplasm)

21207. r_YOR157C_peptide_translation
   1050 H2O + 525 ATP + 525 GTP + 26 Ala-tRNA(Ala) + 8 Arg-tRNA(Arg) + 13 Asn-tRNA(Asn) + 13 Asp-tRNA(Asp) + 4 Cys-tRNA(Cys) + 12 Gln-tRNA(Gln) + 14 Glu-tRNA(Glu) + 21 Gly-tRNA(Gly) + 9 His-tRNA(His) + 18 Ile-tRNA(Ile) + 21 Leu-tRNA(Leu) + 15 Lys-tRNA(Lys) + 5 Met-tRNA(Met) + 6 Phe-tRNA(Phe) + 7 Pro-tRNA(Pro) + 21 Ser-tRNA(Ser) + 18 Thr-tRNA(Thr) + 3 Trp-tRNA(Trp) + 9 Tyr-tRNA(Tyr) + 19 Val-tRNA(Val) → 1050 H+ + 1050 phosphate + 525 ADP + 525 GDP + 26 tRNA(Ala) + 8 tRNA(Arg) + 13 tRNA(Asn) + 13 tRNA(Asp) + 4 tRNA(Cys) + 12 tRNA(Gln) + 14 tRNA(Glu) + 21 tRNA(Gly) + 9 tRNA(His) + 18 tRNA(Ile) + 21 tRNA(Leu) + 15 tRNA(Lys) + 5 tRNA(Met) + 6 tRNA(Phe) + 7 tRNA(Pro) + 21 tRNA(Ser) + 18 tRNA(Thr) + 3 tRNA(Trp) + 9 tRNA(Tyr) + 19 tRNA(Val) + YOR157C_peptide  (cytoplasm)

21208. r_YOR182C_peptide_translation
   258 H2O + 129 ATP + 129 GTP + 4 Ala-tRNA(Ala) + 7 Arg-tRNA(Arg) + 3 Asn-tRNA(Asn) + 2 Gln-tRNA(Gln) + 2 Glu-tRNA(Glu) + 5 Gly-tRNA(Gly) + His-tRNA(His) + 4 Leu-tRNA(Leu) + 11 Lys-tRNA(Lys) + 3 Met-tRNA(Met) + Phe-tRNA(Phe) + 5 Pro-tRNA(Pro) + 3 Ser-tRNA(Ser) + 4 Thr-tRNA(Thr) + 2 Tyr-tRNA(Tyr) + 7 Val-tRNA(Val) → 258 H+ + 258 phosphate + 129 ADP + 129 GDP + 4 tRNA(Ala) + 7 tRNA(Arg) + 3 tRNA(Asn) + 2 tRNA(Gln) + 2 tRNA(Glu) + 5 tRNA(Gly) + tRNA(His) + 4 tRNA(Leu) + 11 tRNA(Lys) + 3 tRNA(Met) + tRNA(Phe) + 5 tRNA(Pro) + 3 tRNA(Ser) + 4 tRNA(Thr) + 2 tRNA(Tyr) + 7 tRNA(Val) + YOR182C_peptide  (cytoplasm)

21209. r_YOR206W_peptide_translation
   2846 H2O + 1423 ATP + 1423 GTP + 39 Ala-tRNA(Ala) + 32 Arg-tRNA(Arg) + 38 Asn-tRNA(Asn) + 33 Asp-tRNA(Asp) + 5 Cys-tRNA(Cys) + 32 Gln-tRNA(Gln) + 70 Glu-tRNA(Glu) + 24 Gly-tRNA(Gly) + 9 His-tRNA(His) + 43 Ile-tRNA(Ile) + 72 Leu-tRNA(Leu) + 77 Lys-tRNA(Lys) + 17 Met-tRNA(Met) + 32 Phe-tRNA(Phe) + 23 Pro-tRNA(Pro) + 60 Ser-tRNA(Ser) + 42 Thr-tRNA(Thr) + 5 Trp-tRNA(Trp) + 21 Tyr-tRNA(Tyr) + 37 Val-tRNA(Val) → 2846 H+ + 2846 phosphate + 1423 ADP + 1423 GDP + 39 tRNA(Ala) + 32 tRNA(Arg) + 38 tRNA(Asn) + 33 tRNA(Asp) + 5 tRNA(Cys) + 32 tRNA(Gln) + 70 tRNA(Glu) + 24 tRNA(Gly) + 9 tRNA(His) + 43 tRNA(Ile) + 72 tRNA(Leu) + 77 tRNA(Lys) + 17 tRNA(Met) + 32 tRNA(Phe) + 23 tRNA(Pro) + 60 tRNA(Ser) + 42 tRNA(Thr) + 5 tRNA(Trp) + 21 tRNA(Tyr) + 37 tRNA(Val) + YOR206W_peptide  (cytoplasm)

21210. r_YOR234C_peptide_translation
   434 H2O + 217 ATP + 217 GTP + 8 Ala-tRNA(Ala) + 11 Arg-tRNA(Arg) + 7 Asn-tRNA(Asn) + 3 Gln-tRNA(Gln) + 4 Glu-tRNA(Glu) + 8 Gly-tRNA(Gly) + 3 His-tRNA(His) + 6 Ile-tRNA(Ile) + 6 Leu-tRNA(Leu) + 9 Lys-tRNA(Lys) + 3 Met-tRNA(Met) + 4 Phe-tRNA(Phe) + 4 Pro-tRNA(Pro) + 9 Ser-tRNA(Ser) + 5 Thr-tRNA(Thr) + Trp-tRNA(Trp) + 6 Tyr-tRNA(Tyr) + 11 Val-tRNA(Val) → 434 H+ + 434 phosphate + 217 ADP + 217 GDP + 8 tRNA(Ala) + 11 tRNA(Arg) + 7 tRNA(Asn) + 3 tRNA(Gln) + 4 tRNA(Glu) + 8 tRNA(Gly) + 3 tRNA(His) + 6 tRNA(Ile) + 6 tRNA(Leu) + 9 tRNA(Lys) + 3 tRNA(Met) + 4 tRNA(Phe) + 4 tRNA(Pro) + 9 tRNA(Ser) + 5 tRNA(Thr) + tRNA(Trp) + 6 tRNA(Tyr) + 11 tRNA(Val) + YOR234C_peptide  (cytoplasm)

21211. r_YOR259C_peptide_translation
   1754 H2O + 877 ATP + 877 GTP + 28 Ala-tRNA(Ala) + 31 Arg-tRNA(Arg) + 15 Asn-tRNA(Asn) + 29 Asp-tRNA(Asp) + 2 Cys-tRNA(Cys) + 21 Gln-tRNA(Gln) + 45 Glu-tRNA(Glu) + 32 Gly-tRNA(Gly) + 9 His-tRNA(His) + 34 Ile-tRNA(Ile) + 38 Leu-tRNA(Leu) + 32 Lys-tRNA(Lys) + 12 Met-tRNA(Met) + 16 Phe-tRNA(Phe) + 22 Pro-tRNA(Pro) + 17 Ser-tRNA(Ser) + 25 Thr-tRNA(Thr) + 9 Tyr-tRNA(Tyr) + 21 Val-tRNA(Val) → 1754 H+ + 1754 phosphate + 877 ADP + 877 GDP + 28 tRNA(Ala) + 31 tRNA(Arg) + 15 tRNA(Asn) + 29 tRNA(Asp) + 2 tRNA(Cys) + 21 tRNA(Gln) + 45 tRNA(Glu) + 32 tRNA(Gly) + 9 tRNA(His) + 34 tRNA(Ile) + 38 tRNA(Leu) + 32 tRNA(Lys) + 12 tRNA(Met) + 16 tRNA(Phe) + 22 tRNA(Pro) + 17 tRNA(Ser) + 25 tRNA(Thr) + 9 tRNA(Tyr) + 21 tRNA(Val) + YOR259C_peptide  (cytoplasm)

21212. r_YOR261C_peptide_translation
   1358 H2O + 679 ATP + 679 GTP + 16 Ala-tRNA(Ala) + 11 Arg-tRNA(Arg) + 26 Asn-tRNA(Asn) + 27 Asp-tRNA(Asp) + 3 Cys-tRNA(Cys) + 16 Gln-tRNA(Gln) + 28 Glu-tRNA(Glu) + 14 Gly-tRNA(Gly) + 8 His-tRNA(His) + 26 Ile-tRNA(Ile) + 39 Leu-tRNA(Leu) + 34 Lys-tRNA(Lys) + 5 Met-tRNA(Met) + 7 Phe-tRNA(Phe) + 10 Pro-tRNA(Pro) + 20 Ser-tRNA(Ser) + 17 Thr-tRNA(Thr) + 2 Trp-tRNA(Trp) + 7 Tyr-tRNA(Tyr) + 23 Val-tRNA(Val) → 1358 H+ + 1358 phosphate + 679 ADP + 679 GDP + 16 tRNA(Ala) + 11 tRNA(Arg) + 26 tRNA(Asn) + 27 tRNA(Asp) + 3 tRNA(Cys) + 16 tRNA(Gln) + 28 tRNA(Glu) + 14 tRNA(Gly) + 8 tRNA(His) + 26 tRNA(Ile) + 39 tRNA(Leu) + 34 tRNA(Lys) + 5 tRNA(Met) + 7 tRNA(Phe) + 10 tRNA(Pro) + 20 tRNA(Ser) + 17 tRNA(Thr) + 2 tRNA(Trp) + 7 tRNA(Tyr) + 23 tRNA(Val) + YOR261C_peptide  (cytoplasm)

21213. r_YOR267C_peptide_translation
   3042 H2O + 1521 ATP + 1521 GTP + 43 Ala-tRNA(Ala) + 31 Arg-tRNA(Arg) + 67 Asn-tRNA(Asn) + 56 Asp-tRNA(Asp) + 19 Cys-tRNA(Cys) + 45 Gln-tRNA(Gln) + 36 Glu-tRNA(Glu) + 28 Gly-tRNA(Gly) + 47 His-tRNA(His) + 36 Ile-tRNA(Ile) + 42 Leu-tRNA(Leu) + 56 Lys-tRNA(Lys) + 16 Met-tRNA(Met) + 20 Phe-tRNA(Phe) + 40 Pro-tRNA(Pro) + 72 Ser-tRNA(Ser) + 45 Thr-tRNA(Thr) + 3 Trp-tRNA(Trp) + 21 Tyr-tRNA(Tyr) + 37 Val-tRNA(Val) → 3042 H+ + 3042 phosphate + 1521 ADP + 1521 GDP + 43 tRNA(Ala) + 31 tRNA(Arg) + 67 tRNA(Asn) + 56 tRNA(Asp) + 19 tRNA(Cys) + 45 tRNA(Gln) + 36 tRNA(Glu) + 28 tRNA(Gly) + 47 tRNA(His) + 36 tRNA(Ile) + 42 tRNA(Leu) + 56 tRNA(Lys) + 16 tRNA(Met) + 20 tRNA(Phe) + 40 tRNA(Pro) + 72 tRNA(Ser) + 45 tRNA(Thr) + 3 tRNA(Trp) + 21 tRNA(Tyr) + 37 tRNA(Val) + YOR267C_peptide  (cytoplasm)

21214. r_YOR272W_peptide_translation
   1846 H2O + 923 ATP + 923 GTP + 21 Ala-tRNA(Ala) + 23 Arg-tRNA(Arg) + 23 Asn-tRNA(Asn) + 37 Asp-tRNA(Asp) + 4 Cys-tRNA(Cys) + 17 Gln-tRNA(Gln) + 22 Glu-tRNA(Glu) + 26 Gly-tRNA(Gly) + 12 His-tRNA(His) + 32 Ile-tRNA(Ile) + 41 Leu-tRNA(Leu) + 33 Lys-tRNA(Lys) + 6 Met-tRNA(Met) + 10 Phe-tRNA(Phe) + 15 Pro-tRNA(Pro) + 51 Ser-tRNA(Ser) + 34 Thr-tRNA(Thr) + 7 Trp-tRNA(Trp) + 14 Tyr-tRNA(Tyr) + 33 Val-tRNA(Val) → 1846 H+ + 1846 phosphate + 923 ADP + 923 GDP + 21 tRNA(Ala) + 23 tRNA(Arg) + 23 tRNA(Asn) + 37 tRNA(Asp) + 4 tRNA(Cys) + 17 tRNA(Gln) + 22 tRNA(Glu) + 26 tRNA(Gly) + 12 tRNA(His) + 32 tRNA(Ile) + 41 tRNA(Leu) + 33 tRNA(Lys) + 6 tRNA(Met) + 10 tRNA(Phe) + 15 tRNA(Pro) + 51 tRNA(Ser) + 34 tRNA(Thr) + 7 tRNA(Trp) + 14 tRNA(Tyr) + 33 tRNA(Val) + YOR272W_peptide  (cytoplasm)

21215. r_YOR287C_peptide_translation
   1206 H2O + 603 ATP + 603 GTP + 6 Ala-tRNA(Ala) + 24 Arg-tRNA(Arg) + 14 Asn-tRNA(Asn) + 27 Asp-tRNA(Asp) + 14 Gln-tRNA(Gln) + 40 Glu-tRNA(Glu) + 8 Gly-tRNA(Gly) + 7 His-tRNA(His) + 12 Ile-tRNA(Ile) + 21 Leu-tRNA(Leu) + 46 Lys-tRNA(Lys) + 9 Met-tRNA(Met) + 13 Phe-tRNA(Phe) + 8 Pro-tRNA(Pro) + 24 Ser-tRNA(Ser) + 9 Thr-tRNA(Thr) + Trp-tRNA(Trp) + 8 Tyr-tRNA(Tyr) + 10 Val-tRNA(Val) → 1206 H+ + 1206 phosphate + 603 ADP + 603 GDP + 6 tRNA(Ala) + 24 tRNA(Arg) + 14 tRNA(Asn) + 27 tRNA(Asp) + 14 tRNA(Gln) + 40 tRNA(Glu) + 8 tRNA(Gly) + 7 tRNA(His) + 12 tRNA(Ile) + 21 tRNA(Leu) + 46 tRNA(Lys) + 9 tRNA(Met) + 13 tRNA(Phe) + 8 tRNA(Pro) + 24 tRNA(Ser) + 9 tRNA(Thr) + tRNA(Trp) + 8 tRNA(Tyr) + 10 tRNA(Val) + YOR287C_peptide  (cytoplasm)

21216. r_YOR293W_peptide_translation
   426 H2O + 213 ATP + 213 GTP + 3 Ala-tRNA(Ala) + 6 Arg-tRNA(Arg) + 5 Asn-tRNA(Asn) + 3 Asp-tRNA(Asp) + 9 Gln-tRNA(Gln) + 10 Glu-tRNA(Glu) + 4 Gly-tRNA(Gly) + 3 His-tRNA(His) + 5 Ile-tRNA(Ile) + 9 Leu-tRNA(Leu) + 9 Lys-tRNA(Lys) + 3 Met-tRNA(Met) + 3 Phe-tRNA(Phe) + 5 Pro-tRNA(Pro) + 3 Ser-tRNA(Ser) + 7 Thr-tRNA(Thr) + Trp-tRNA(Trp) + 11 Tyr-tRNA(Tyr) + 7 Val-tRNA(Val) → 426 H+ + 426 phosphate + 213 ADP + 213 GDP + 3 tRNA(Ala) + 6 tRNA(Arg) + 5 tRNA(Asn) + 3 tRNA(Asp) + 9 tRNA(Gln) + 10 tRNA(Glu) + 4 tRNA(Gly) + 3 tRNA(His) + 5 tRNA(Ile) + 9 tRNA(Leu) + 9 tRNA(Lys) + 3 tRNA(Met) + 3 tRNA(Phe) + 5 tRNA(Pro) + 3 tRNA(Ser) + 7 tRNA(Thr) + tRNA(Trp) + 11 tRNA(Tyr) + 7 tRNA(Val) + YOR293W_peptide  (cytoplasm)

21217. r_YOR294W_peptide_translation
   818 H2O + 409 ATP + 409 GTP + 13 Ala-tRNA(Ala) + 11 Arg-tRNA(Arg) + 13 Asn-tRNA(Asn) + 16 Asp-tRNA(Asp) + 7 Gln-tRNA(Gln) + 14 Glu-tRNA(Glu) + 11 Gly-tRNA(Gly) + 6 Ile-tRNA(Ile) + 22 Leu-tRNA(Leu) + 27 Lys-tRNA(Lys) + 7 Met-tRNA(Met) + 2 Phe-tRNA(Phe) + 12 Pro-tRNA(Pro) + 10 Ser-tRNA(Ser) + 12 Thr-tRNA(Thr) + 4 Trp-tRNA(Trp) + 4 Tyr-tRNA(Tyr) + 13 Val-tRNA(Val) → 818 H+ + 818 phosphate + 409 ADP + 409 GDP + 13 tRNA(Ala) + 11 tRNA(Arg) + 13 tRNA(Asn) + 16 tRNA(Asp) + 7 tRNA(Gln) + 14 tRNA(Glu) + 11 tRNA(Gly) + 6 tRNA(Ile) + 22 tRNA(Leu) + 27 tRNA(Lys) + 7 tRNA(Met) + 2 tRNA(Phe) + 12 tRNA(Pro) + 10 tRNA(Ser) + 12 tRNA(Thr) + 4 tRNA(Trp) + 4 tRNA(Tyr) + 13 tRNA(Val) + YOR294W_peptide  (cytoplasm)

21218. r_YOR310C_peptide_translation
   2050 H2O + 1025 ATP + 1025 GTP + 58 Ala-tRNA(Ala) + 21 Arg-tRNA(Arg) + 16 Asn-tRNA(Asn) + 37 Asp-tRNA(Asp) + Cys-tRNA(Cys) + 10 Gln-tRNA(Gln) + 52 Glu-tRNA(Glu) + 20 Gly-tRNA(Gly) + 6 His-tRNA(His) + 30 Ile-tRNA(Ile) + 53 Leu-tRNA(Leu) + 77 Lys-tRNA(Lys) + 10 Met-tRNA(Met) + 8 Phe-tRNA(Phe) + 8 Pro-tRNA(Pro) + 44 Ser-tRNA(Ser) + 22 Thr-tRNA(Thr) + 2 Trp-tRNA(Trp) + 14 Tyr-tRNA(Tyr) + 23 Val-tRNA(Val) → 2050 H+ + 2050 phosphate + 1025 ADP + 1025 GDP + 58 tRNA(Ala) + 21 tRNA(Arg) + 16 tRNA(Asn) + 37 tRNA(Asp) + tRNA(Cys) + 10 tRNA(Gln) + 52 tRNA(Glu) + 20 tRNA(Gly) + 6 tRNA(His) + 30 tRNA(Ile) + 53 tRNA(Leu) + 77 tRNA(Lys) + 10 tRNA(Met) + 8 tRNA(Phe) + 8 tRNA(Pro) + 44 tRNA(Ser) + 22 tRNA(Thr) + 2 tRNA(Trp) + 14 tRNA(Tyr) + 23 tRNA(Val) + YOR310C_peptide  (cytoplasm)

21219. r_YOR312C_peptide_translation
   694 H2O + 347 ATP + 347 GTP + 12 Ala-tRNA(Ala) + 16 Arg-tRNA(Arg) + 5 Asn-tRNA(Asn) + 5 Asp-tRNA(Asp) + 7 Gln-tRNA(Gln) + 10 Glu-tRNA(Glu) + 4 Gly-tRNA(Gly) + 7 His-tRNA(His) + 10 Ile-tRNA(Ile) + 9 Leu-tRNA(Leu) + 19 Lys-tRNA(Lys) + 5 Met-tRNA(Met) + 10 Phe-tRNA(Phe) + 7 Pro-tRNA(Pro) + 12 Ser-tRNA(Ser) + 9 Thr-tRNA(Thr) + 2 Trp-tRNA(Trp) + 9 Tyr-tRNA(Tyr) + 15 Val-tRNA(Val) → 694 H+ + 694 phosphate + 347 ADP + 347 GDP + 12 tRNA(Ala) + 16 tRNA(Arg) + 5 tRNA(Asn) + 5 tRNA(Asp) + 7 tRNA(Gln) + 10 tRNA(Glu) + 4 tRNA(Gly) + 7 tRNA(His) + 10 tRNA(Ile) + 9 tRNA(Leu) + 19 tRNA(Lys) + 5 tRNA(Met) + 10 tRNA(Phe) + 7 tRNA(Pro) + 12 tRNA(Ser) + 9 tRNA(Thr) + 2 tRNA(Trp) + 9 tRNA(Tyr) + 15 tRNA(Val) + YOR312C_peptide  (cytoplasm)

21220. r_YOR362C_peptide_translation
   1158 H2O + 579 ATP + 579 GTP + 24 Ala-tRNA(Ala) + 9 Arg-tRNA(Arg) + 15 Asn-tRNA(Asn) + 23 Asp-tRNA(Asp) + 3 Cys-tRNA(Cys) + 10 Gln-tRNA(Gln) + 22 Glu-tRNA(Glu) + 25 Gly-tRNA(Gly) + 9 His-tRNA(His) + 16 Ile-tRNA(Ile) + 21 Leu-tRNA(Leu) + 21 Lys-tRNA(Lys) + 4 Met-tRNA(Met) + 10 Phe-tRNA(Phe) + 10 Pro-tRNA(Pro) + 20 Ser-tRNA(Ser) + 13 Thr-tRNA(Thr) + 2 Trp-tRNA(Trp) + 10 Tyr-tRNA(Tyr) + 22 Val-tRNA(Val) → 1158 H+ + 1158 phosphate + 579 ADP + 579 GDP + 24 tRNA(Ala) + 9 tRNA(Arg) + 15 tRNA(Asn) + 23 tRNA(Asp) + 3 tRNA(Cys) + 10 tRNA(Gln) + 22 tRNA(Glu) + 25 tRNA(Gly) + 9 tRNA(His) + 16 tRNA(Ile) + 21 tRNA(Leu) + 21 tRNA(Lys) + 4 tRNA(Met) + 10 tRNA(Phe) + 10 tRNA(Pro) + 20 tRNA(Ser) + 13 tRNA(Thr) + 2 tRNA(Trp) + 10 tRNA(Tyr) + 22 tRNA(Val) + YOR362C_peptide  (cytoplasm)

21221. r_YOR369C_peptide_translation
   578 H2O + 289 ATP + 289 GTP + 14 Ala-tRNA(Ala) + 6 Arg-tRNA(Arg) + 5 Asn-tRNA(Asn) + 7 Asp-tRNA(Asp) + 5 Gln-tRNA(Gln) + 18 Glu-tRNA(Glu) + 10 Gly-tRNA(Gly) + 2 His-tRNA(His) + 6 Ile-tRNA(Ile) + 15 Leu-tRNA(Leu) + 9 Lys-tRNA(Lys) + 4 Met-tRNA(Met) + Phe-tRNA(Phe) + 2 Pro-tRNA(Pro) + 7 Ser-tRNA(Ser) + 8 Thr-tRNA(Thr) + 2 Trp-tRNA(Trp) + 23 Val-tRNA(Val) → 578 H+ + 578 phosphate + 289 ADP + 289 GDP + 14 tRNA(Ala) + 6 tRNA(Arg) + 5 tRNA(Asn) + 7 tRNA(Asp) + 5 tRNA(Gln) + 18 tRNA(Glu) + 10 tRNA(Gly) + 2 tRNA(His) + 6 tRNA(Ile) + 15 tRNA(Leu) + 9 tRNA(Lys) + 4 tRNA(Met) + tRNA(Phe) + 2 tRNA(Pro) + 7 tRNA(Ser) + 8 tRNA(Thr) + 2 tRNA(Trp) + 23 tRNA(Val) + YOR369C_peptide  (cytoplasm)

21222. r_YPL012W_peptide_translation
   4918 H2O + 2459 ATP + 2459 GTP + 87 Ala-tRNA(Ala) + 55 Arg-tRNA(Arg) + 67 Asn-tRNA(Asn) + 70 Asp-tRNA(Asp) + 15 Cys-tRNA(Cys) + 43 Gln-tRNA(Gln) + 84 Glu-tRNA(Glu) + 47 Gly-tRNA(Gly) + 19 His-tRNA(His) + 88 Ile-tRNA(Ile) + 134 Leu-tRNA(Leu) + 95 Lys-tRNA(Lys) + 25 Met-tRNA(Met) + 52 Phe-tRNA(Phe) + 46 Pro-tRNA(Pro) + 117 Ser-tRNA(Ser) + 69 Thr-tRNA(Thr) + 7 Trp-tRNA(Trp) + 31 Tyr-tRNA(Tyr) + 78 Val-tRNA(Val) → 4918 H+ + 4918 phosphate + 2459 ADP + 2459 GDP + 87 tRNA(Ala) + 55 tRNA(Arg) + 67 tRNA(Asn) + 70 tRNA(Asp) + 15 tRNA(Cys) + 43 tRNA(Gln) + 84 tRNA(Glu) + 47 tRNA(Gly) + 19 tRNA(His) + 88 tRNA(Ile) + 134 tRNA(Leu) + 95 tRNA(Lys) + 25 tRNA(Met) + 52 tRNA(Phe) + 46 tRNA(Pro) + 117 tRNA(Ser) + 69 tRNA(Thr) + 7 tRNA(Trp) + 31 tRNA(Tyr) + 78 tRNA(Val) + YPL012W_peptide  (cytoplasm)

21223. r_YPL043W_peptide_translation
   2746 H2O + 1373 ATP + 1373 GTP + 50 Ala-tRNA(Ala) + 50 Arg-tRNA(Arg) + 39 Asn-tRNA(Asn) + 57 Asp-tRNA(Asp) + 6 Cys-tRNA(Cys) + 16 Gln-tRNA(Gln) + 65 Glu-tRNA(Glu) + 38 Gly-tRNA(Gly) + 9 His-tRNA(His) + 28 Ile-tRNA(Ile) + 41 Leu-tRNA(Leu) + 88 Lys-tRNA(Lys) + 17 Met-tRNA(Met) + 24 Phe-tRNA(Phe) + 24 Pro-tRNA(Pro) + 38 Ser-tRNA(Ser) + 33 Thr-tRNA(Thr) + 3 Trp-tRNA(Trp) + 12 Tyr-tRNA(Tyr) + 48 Val-tRNA(Val) → 2746 H+ + 2746 phosphate + 1373 ADP + 1373 GDP + 50 tRNA(Ala) + 50 tRNA(Arg) + 39 tRNA(Asn) + 57 tRNA(Asp) + 6 tRNA(Cys) + 16 tRNA(Gln) + 65 tRNA(Glu) + 38 tRNA(Gly) + 9 tRNA(His) + 28 tRNA(Ile) + 41 tRNA(Leu) + 88 tRNA(Lys) + 17 tRNA(Met) + 24 tRNA(Phe) + 24 tRNA(Pro) + 38 tRNA(Ser) + 33 tRNA(Thr) + 3 tRNA(Trp) + 12 tRNA(Tyr) + 48 tRNA(Val) + YPL043W_peptide  (cytoplasm)

21224. r_YPL079W_peptide_translation
   646 H2O + 323 ATP + 323 GTP + 11 Ala-tRNA(Ala) + 14 Arg-tRNA(Arg) + 7 Asn-tRNA(Asn) + 3 Asp-tRNA(Asp) + Cys-tRNA(Cys) + 9 Gln-tRNA(Gln) + 8 Glu-tRNA(Glu) + 12 Gly-tRNA(Gly) + 6 His-tRNA(His) + 9 Ile-tRNA(Ile) + 7 Leu-tRNA(Leu) + 17 Lys-tRNA(Lys) + 6 Met-tRNA(Met) + 5 Phe-tRNA(Phe) + 6 Pro-tRNA(Pro) + 9 Ser-tRNA(Ser) + 7 Thr-tRNA(Thr) + 8 Tyr-tRNA(Tyr) + 16 Val-tRNA(Val) → 646 H+ + 646 phosphate + 323 ADP + 323 GDP + 11 tRNA(Ala) + 14 tRNA(Arg) + 7 tRNA(Asn) + 3 tRNA(Asp) + tRNA(Cys) + 9 tRNA(Gln) + 8 tRNA(Glu) + 12 tRNA(Gly) + 6 tRNA(His) + 9 tRNA(Ile) + 7 tRNA(Leu) + 17 tRNA(Lys) + 6 tRNA(Met) + 5 tRNA(Phe) + 6 tRNA(Pro) + 9 tRNA(Ser) + 7 tRNA(Thr) + 8 tRNA(Tyr) + 16 tRNA(Val) + YPL079W_peptide  (cytoplasm)

21225. r_YPL081W_peptide_translation
   794 H2O + 397 ATP + 397 GTP + 21 Ala-tRNA(Ala) + 23 Arg-tRNA(Arg) + 4 Asn-tRNA(Asn) + 12 Asp-tRNA(Asp) + 5 Gln-tRNA(Gln) + 16 Glu-tRNA(Glu) + 10 Gly-tRNA(Gly) + 4 His-tRNA(His) + 9 Ile-tRNA(Ile) + 20 Leu-tRNA(Leu) + 18 Lys-tRNA(Lys) + 3 Met-tRNA(Met) + 7 Phe-tRNA(Phe) + 9 Pro-tRNA(Pro) + 12 Ser-tRNA(Ser) + 7 Thr-tRNA(Thr) + 6 Tyr-tRNA(Tyr) + 12 Val-tRNA(Val) → 794 H+ + 794 phosphate + 397 ADP + 397 GDP + 21 tRNA(Ala) + 23 tRNA(Arg) + 4 tRNA(Asn) + 12 tRNA(Asp) + 5 tRNA(Gln) + 16 tRNA(Glu) + 10 tRNA(Gly) + 4 tRNA(His) + 9 tRNA(Ile) + 20 tRNA(Leu) + 18 tRNA(Lys) + 3 tRNA(Met) + 7 tRNA(Phe) + 9 tRNA(Pro) + 12 tRNA(Ser) + 7 tRNA(Thr) + 6 tRNA(Tyr) + 12 tRNA(Val) + YPL081W_peptide  (cytoplasm)

21226. r_YPL090C_peptide_translation
   950 H2O + 475 ATP + 475 GTP + 18 Ala-tRNA(Ala) + 28 Arg-tRNA(Arg) + 7 Asn-tRNA(Asn) + 12 Asp-tRNA(Asp) + Cys-tRNA(Cys) + 12 Gln-tRNA(Gln) + 17 Glu-tRNA(Glu) + 17 Gly-tRNA(Gly) + 2 His-tRNA(His) + 12 Ile-tRNA(Ile) + 20 Leu-tRNA(Leu) + 28 Lys-tRNA(Lys) + 3 Met-tRNA(Met) + 9 Phe-tRNA(Phe) + 9 Pro-tRNA(Pro) + 9 Ser-tRNA(Ser) + 10 Thr-tRNA(Thr) + 5 Tyr-tRNA(Tyr) + 18 Val-tRNA(Val) → 950 H+ + 950 phosphate + 475 ADP + 475 GDP + 18 tRNA(Ala) + 28 tRNA(Arg) + 7 tRNA(Asn) + 12 tRNA(Asp) + tRNA(Cys) + 12 tRNA(Gln) + 17 tRNA(Glu) + 17 tRNA(Gly) + 2 tRNA(His) + 12 tRNA(Ile) + 20 tRNA(Leu) + 28 tRNA(Lys) + 3 tRNA(Met) + 9 tRNA(Phe) + 9 tRNA(Pro) + 9 tRNA(Ser) + 10 tRNA(Thr) + 5 tRNA(Tyr) + 18 tRNA(Val) + YPL090C_peptide  (cytoplasm)

21227. r_YPL093W_peptide_translation
   2594 H2O + 1297 ATP + 1297 GTP + 44 Ala-tRNA(Ala) + 50 Arg-tRNA(Arg) + 34 Asn-tRNA(Asn) + 47 Asp-tRNA(Asp) + 7 Cys-tRNA(Cys) + 25 Gln-tRNA(Gln) + 51 Glu-tRNA(Glu) + 30 Gly-tRNA(Gly) + 13 His-tRNA(His) + 38 Ile-tRNA(Ile) + 57 Leu-tRNA(Leu) + 58 Lys-tRNA(Lys) + 20 Met-tRNA(Met) + 25 Phe-tRNA(Phe) + 24 Pro-tRNA(Pro) + 37 Ser-tRNA(Ser) + 26 Thr-tRNA(Thr) + 3 Trp-tRNA(Trp) + 19 Tyr-tRNA(Tyr) + 40 Val-tRNA(Val) → 2594 H+ + 2594 phosphate + 1297 ADP + 1297 GDP + 44 tRNA(Ala) + 50 tRNA(Arg) + 34 tRNA(Asn) + 47 tRNA(Asp) + 7 tRNA(Cys) + 25 tRNA(Gln) + 51 tRNA(Glu) + 30 tRNA(Gly) + 13 tRNA(His) + 38 tRNA(Ile) + 57 tRNA(Leu) + 58 tRNA(Lys) + 20 tRNA(Met) + 25 tRNA(Phe) + 24 tRNA(Pro) + 37 tRNA(Ser) + 26 tRNA(Thr) + 3 tRNA(Trp) + 19 tRNA(Tyr) + 40 tRNA(Val) + YPL093W_peptide  (cytoplasm)

21228. r_YPL126W_peptide_translation
   3590 H2O + 1795 ATP + 1795 GTP + 27 Ala-tRNA(Ala) + 21 Arg-tRNA(Arg) + 85 Asn-tRNA(Asn) + 58 Asp-tRNA(Asp) + 6 Cys-tRNA(Cys) + 45 Gln-tRNA(Gln) + 38 Glu-tRNA(Glu) + 43 Gly-tRNA(Gly) + 24 His-tRNA(His) + 70 Ile-tRNA(Ile) + 95 Leu-tRNA(Leu) + 60 Lys-tRNA(Lys) + 15 Met-tRNA(Met) + 45 Phe-tRNA(Phe) + 23 Pro-tRNA(Pro) + 94 Ser-tRNA(Ser) + 59 Thr-tRNA(Thr) + 12 Trp-tRNA(Trp) + 24 Tyr-tRNA(Tyr) + 53 Val-tRNA(Val) → 3590 H+ + 3590 phosphate + 1795 ADP + 1795 GDP + 27 tRNA(Ala) + 21 tRNA(Arg) + 85 tRNA(Asn) + 58 tRNA(Asp) + 6 tRNA(Cys) + 45 tRNA(Gln) + 38 tRNA(Glu) + 43 tRNA(Gly) + 24 tRNA(His) + 70 tRNA(Ile) + 95 tRNA(Leu) + 60 tRNA(Lys) + 15 tRNA(Met) + 45 tRNA(Phe) + 23 tRNA(Pro) + 94 tRNA(Ser) + 59 tRNA(Thr) + 12 tRNA(Trp) + 24 tRNA(Tyr) + 53 tRNA(Val) + YPL126W_peptide  (cytoplasm)